# Metabolic pathways - Haematospirillum jordaniae (part 4 of 5)
KEGG pathway hjo01100
Organism: Haematospirillum jordaniae (Prokaryotes > Bacteria > Alphaproteobacteria > Haematospirillum)
Projected from a reference pathway through KEGG orthologs, so not all of it need apply to this organism.

## Further reactions
* 3-Oxo-OPC6-CoA <=> OPC4-CoA. OPC4-CoA + Acetyl-CoA <=> CoA + 3-Oxo-OPC6-CoA (R07895, EC 2.3.1.16). Catalysed by acetyl-CoA acyltransferase: AY555_07145.
* 3-Oxo-OPC4-CoA <=> (+)-7-Isojasmonic acid CoA. (+)-7-Isojasmonic acid CoA + Acetyl-CoA <=> CoA + 3-Oxo-OPC4-CoA (R07899, EC 2.3.1.16). Catalysed by acetyl-CoA acyltransferase: AY555_07145.
* 2-Oxoglutarate <=> L-Glutamate. L-Glutamate + NADP+ + H2O <=> 2-Oxoglutarate + Ammonia + NADPH + H+ (R00248, EC 1.4.1.13). Catalysed by glutamate synthase (NADPH) large chain: AY555_03910; glutamate synthase (NADPH) small chain: AY555_03905.
* 5'-Methylthioadenosine <=> 5-Methylthio-D-ribose. 5'-Methylthioadenosine + H2O <=> Adenine + 5-Methylthio-D-ribose (R01401, EC 3.2.2.9). Catalysed by adenosylhomocysteine nucleosidase: AY555_10425.
* 5'-Methylthioadenosine <=> S-Methyl-5-thio-D-ribose 1-phosphate. 5'-Methylthioadenosine + Orthophosphate <=> Adenine + S-Methyl-5-thio-D-ribose 1-phosphate (R01402, EC 2.4.2.28). Catalysed by purine-nucleoside/S-methyl-5'-thioadenosine phosphorylase / adenosine deaminase: AY555_04875.
* Geranylgeranyl diphosphate <=> Prephytoene diphosphate. 2 Geranylgeranyl diphosphate <=> Diphosphate + Prephytoene diphosphate (R02065, EC 2.5.1.32). Catalysed by 15-cis-phytoene synthase: AY555_08495.
* Prephytoene diphosphate <=> 15-cis-Phytoene. Prephytoene diphosphate <=> Diphosphate + 15-cis-Phytoene (R04218, EC 2.5.1.32). Catalysed by 15-cis-phytoene synthase: AY555_08495.
* trans-Anhydromevalonate 5-phosphate <=> Isopentenyl phosphate. trans-Anhydromevalonate 5-phosphate <=> Isopentenyl phosphate + CO2 (R12895, EC 4.1.1.126). Catalysed by flavin prenyltransferase: AY555_07690.
* (S)-3-Methyl-2-oxopentanoic acid <=> L-Isoleucine. L-Isoleucine + 2-Oxoglutarate <=> (S)-3-Methyl-2-oxopentanoic acid + L-Glutamate (R02199, EC 2.6.1.42). Catalysed by branched-chain amino acid aminotransferase: AY555_05570.
* 5-Oxopentanoate <=> Glutarate. 5-Oxopentanoate + NAD+ + H2O <=> Glutarate + NADH + H+ (R02401, EC 1.2.1.20). Catalysed by succinate-semialdehyde dehydrogenase / glutarate-semialdehyde dehydrogenase: gabD.
* Hydrogenobyrinate a,c diamide <=> Cob(II)yrinate a,c diamide. Hydrogenobyrinate a,c diamide + Cobalt ion + ATP + H2O <=> Cob(II)yrinate a,c diamide + Orthophosphate + ADP + H+ (R05227, EC 6.6.1.2). Catalysed by cobaltochelatase CobS: AY555_01690; cobaltochelatase CobT: AY555_01695.
* 1-(5-Phospho-D-ribosyl)-ATP <=> Phosphoribosyl-AMP. 1-(5-Phospho-D-ribosyl)-ATP + H2O <=> Phosphoribosyl-AMP + Diphosphate (R04035, EC 3.6.1.31). Catalysed by phosphoribosyl-AMP cyclohydrolase / phosphoribosyl-ATP pyrophosphohydrolase: AY555_03505.
* Phosphoribosyl-AMP <=> 5-(5-Phospho-D-ribosylaminoformimino)-1-(5-phosphoribosyl)-imidazole-4-carboxamide. Phosphoribosyl-AMP + H2O <=> 5-(5-Phospho-D-ribosylaminoformimino)-1-(5-phosphoribosyl)-imidazole-4-carboxamide (R04037, EC 3.5.4.19). Catalysed by phosphoribosyl-AMP cyclohydrolase / phosphoribosyl-ATP pyrophosphohydrolase: AY555_03505.
* Hydroxypyruvate <=> D-Glycerate. D-Glycerate + NAD+ <=> Hydroxypyruvate + NADH + H+ (R01388, EC 1.1.1.26, 1.1.1.81). Catalysed by glyoxylate reductase: AY555_03985; glyoxylate/hydroxypyruvate reductase: AY555_06020.
* 2-Phosphoglycolate <=> Glycolate. 2-Phosphoglycolate + H2O <=> Glycolate + Orthophosphate (R01334, EC 3.1.3.18). Catalysed by phosphoglycolate phosphatase: AY555_00815, AY555_08300.
* Hydroxypyruvate <=> D-Glycerate. D-Glycerate + NADP+ <=> Hydroxypyruvate + NADPH + H+ (R01392, EC 1.1.1.79, 1.1.1.81). Catalysed by glyoxylate/hydroxypyruvate reductase: AY555_06020.
* Uridine <=> alpha-D-Ribose 1-phosphate. Uridine + Orthophosphate <=> Uracil + alpha-D-Ribose 1-phosphate (R01876, EC 2.4.2.3). Catalysed by uridine phosphorylase: AY555_07085.
* Demethylmenaquinol <=> Menaquinol. Demethylmenaquinol + S-Adenosyl-L-methionine <=> Menaquinol + S-Adenosyl-L-homocysteine (R09736, EC 2.1.1.163). Catalysed by demethylmenaquinone methyltransferase / 2-methoxy-6-polyprenyl-1,4-benzoquinol methylase: ubiE.
* Cob(II)yrinate a,c diamide <=> Adenosyl cobyrinate a,c diamide. 2 ATP + 2 Cob(II)yrinate a,c diamide + [Reduced NADPH---hemoprotein reductase] <=> 2 Triphosphate + 2 Adenosyl cobyrinate a,c diamide + [Oxidized NADPH---hemoprotein reductase] (R12184, EC 2.5.1.17). Catalysed by cob(I)alamin adenosyltransferase: AY555_03530.
* 5-Carboxy-2-pentenoyl-CoA <=> (3S)-3-Hydroxyadipyl-CoA. 5-Carboxy-2-pentenoyl-CoA + H2O <=> (3S)-3-Hydroxyadipyl-CoA (R06942, EC 4.2.1.17). Catalysed by enoyl-CoA hydratase: AY555_04425.
* (3S)-3-Hydroxyadipyl-CoA <=> 3-Oxoadipyl-CoA. (3S)-3-Hydroxyadipyl-CoA + NAD+ <=> 3-Oxoadipyl-CoA + NADH + H+ (R06941, EC 1.1.1.157). Catalysed by 3-hydroxybutyryl-CoA dehydrogenase: AY555_03545.
* 3-Oxoadipyl-CoA <=> Succinyl-CoA. Succinyl-CoA + Acetyl-CoA <=> CoA + 3-Oxoadipyl-CoA (R00829, EC 2.3.1.16). Catalysed by acetyl-CoA acyltransferase: AY555_07145.
* Coproporphyrin III <=> Fe-coproporphyrin III. Fe-coproporphyrin III + 2 H+ <=> Coproporphyrin III + Fe2+ (R11329, EC 4.99.1.9). Catalysed by protoporphyrin/coproporphyrin ferrochelatase: AY555_03835.
* (Z)-But-2-ene-1,2,3-tricarboxylate <=> (2S,3R)-3-Hydroxybutane-1,2,3-tricarboxylate. (2S,3R)-3-Hydroxybutane-1,2,3-tricarboxylate <=> (Z)-But-2-ene-1,2,3-tricarboxylate + H2O (R04425, EC 4.2.1.99). Catalysed by aconitate hydratase A / 2-methylisocitrate dehydratase: AY555_04600.
* L-Leucine <=> 4-Methyl-2-oxopentanoate. L-Leucine + 2-Oxoglutarate <=> 4-Methyl-2-oxopentanoate + L-Glutamate (R01090, EC 2.6.1.42). Catalysed by branched-chain amino acid aminotransferase: AY555_05570.
* GDP-mannose <=> GDP-L-galactose (R00889, EC 5.1.3.18). Catalysed by GDP-D-mannose 3', 5'-epimerase: AY555_03345.
* Oxaloacetate <=> L-Aspartate. L-Aspartate + 2-Oxoglutarate <=> Oxaloacetate + L-Glutamate (R00355, EC 2.6.1.1). Catalysed by aspartate aminotransferase: AY555_05730.
* Glycine <=> 5-Aminolevulinate. Succinyl-CoA + Glycine <=> 5-Aminolevulinate + CoA + CO2 (R00830, EC 2.3.1.37). Catalysed by 5-aminolevulinate synthase: AY555_09285.
* Anthraniloyl-CoA <=> 2-Methylquinolin-4-ol. Anthraniloyl-CoA + 2 Malonyl-CoA <=> 2-Methylquinolin-4-ol + 3 CO2 + 3 CoA (R12049, EC 2.3.1.-). Catalysed by acyl carrier protein: AY555_05865.
* Indoleglycerol phosphate <=> Indole. Indoleglycerol phosphate <=> Indole + D-Glyceraldehyde 3-phosphate (R02340, EC 4.2.1.20). Catalysed by tryptophan synthase alpha chain: trpA; tryptophan synthase beta chain: AY555_01390.
* Acetate <=> Acetyl-CoA. ATP + Acetate + CoA <=> AMP + Diphosphate + Acetyl-CoA (R00235, EC 6.2.1.1). Catalysed by acetyl-CoA synthetase: AY555_03205.
* 5,10-Methylenetetrahydrofolate <=> 5-Methyltetrahydrofolate. 5-Methyltetrahydrofolate + NAD+ <=> 5,10-Methylenetetrahydrofolate + NADH + H+ (R07168, EC 1.5.1.54). Catalysed by methylenetetrahydrofolate reductase (NADH): AY555_01170.
* UDP-N-acetyl-alpha-D-glucosamine <=> UDP-2-acetamido-2,6-dideoxy-beta-L-arabino-hexos-4-ulose. UDP-N-acetyl-alpha-D-glucosamine <=> UDP-2-acetamido-2,6-dideoxy-beta-L-arabino-hexos-4-ulose + H2O (R09697, EC 4.2.1.115). Catalysed by UDP-N-acetylglucosamine 4,6-dehydratase: AY555_04990.
* S-Adenosyl-L-homocysteine <=> S-Ribosyl-L-homocysteine. S-Adenosyl-L-homocysteine + H2O <=> S-Ribosyl-L-homocysteine + Adenine (R00194, EC 3.2.2.9). Catalysed by adenosylhomocysteine nucleosidase: AY555_10425.
* L-Cystathionine <=> L-Cysteine. L-Cystathionine + H2O <=> L-Cysteine + Ammonia + 2-Oxobutanoate (R01001, EC 4.4.1.1). Catalysed by cystathionine gamma-lyase: AY555_08790.
* 7,8-Dihydroneopterin 3'-triphosphate <=> 6-Pyruvoyltetrahydropterin. 7,8-Dihydroneopterin 3'-triphosphate <=> 6-Pyruvoyltetrahydropterin + Triphosphate (R04286, EC 4.2.3.12). Catalysed by 6-pyruvoyltetrahydropterin/6-carboxytetrahydropterin synthase: AY555_02215.
* Ammonia <=> L-Glutamine. ATP + L-Glutamate + Ammonia <=> ADP + Orthophosphate + L-Glutamine (R00253, EC 6.3.1.2). Catalysed by glutamine synthetase: AY555_07265, glnA (AY555_11255).
* (2R)-3-Sulfolactate <=> 3-Sulfopyruvate. (2R)-3-Sulfolactate + NAD+ <=> 3-Sulfopyruvate + NADH + H+ (R07136, EC 1.1.1.37). Catalysed by malate dehydrogenase: AY555_04755.
* L-Tyrosine <=> 3-(4-Hydroxyphenyl)pyruvate. L-Tyrosine + 2-Oxoglutarate <=> 3-(4-Hydroxyphenyl)pyruvate + L-Glutamate (R00734, EC 2.6.1.1). Catalysed by aspartate aminotransferase: AY555_05730.
* Acetoacetate <=> (R)-3-Hydroxybutanoate. (R)-3-Hydroxybutanoate + NAD+ <=> Acetoacetate + NADH + H+ (R01361, EC 1.1.1.30). Catalysed by 3-hydroxybutyrate dehydrogenase: AY555_09005.
* L-Serine <=> Pyruvate. L-Serine <=> Pyruvate + Ammonia (R00220, EC 4.3.1.17). Catalysed by L-serine dehydratase: AY555_00345, AY555_01765.
* 8-Amino-7-(carboxyamino)nonanoate <=> Dethiobiotin. 8-Amino-7-(carboxyamino)nonanoate + ATP <=> Dethiobiotin + ADP + Orthophosphate (R12934, EC 6.3.3.3). Catalysed by dethiobiotin synthetase: AY555_09630.
* 1D-myo-Inositol 3-phosphate <=> myo-Inositol. 1D-myo-Inositol 3-phosphate + H2O <=> myo-Inositol + Orthophosphate (R01187, EC 3.1.3.25). Catalysed by myo-inositol-1(or 4)-monophosphatase: AY555_07410.
* gamma-L-Glutamylputrescine <=> gamma-Glutamyl-gamma-aminobutyraldehyde. gamma-L-Glutamylputrescine + H2O + Oxygen <=> gamma-Glutamyl-gamma-aminobutyraldehyde + Ammonia + Hydrogen peroxide (R07415, EC 1.4.3.-). Catalysed by gamma-glutamylputrescine oxidase: AY555_01500.
* D-glycero-alpha-D-manno-Heptose 1,7-bisphosphate <=> D-glycero-alpha-D-manno-Heptose 1-phosphate. D-glycero-alpha-D-manno-Heptose 1,7-bisphosphate + H2O <=> D-glycero-alpha-D-manno-Heptose 1-phosphate + Orthophosphate (R09771, EC 3.1.3.83). Catalysed by D-glycero-D-manno-heptose 1,7-bisphosphate phosphatase: AY555_03395.
* 3-(Methylthio)propanoyl-CoA <=> 3-(Methylthio)acryloyl-CoA. 3-(Methylthio)propanoyl-CoA + Acceptor <=> 3-(Methylthio)acryloyl-CoA + Reduced acceptor (R11130, EC 1.3.99.41). Catalysed by 3-(methylsulfanyl)propanoyl-CoA dehydrogenase: AY555_00475, AY555_07135.
* Prephenate <=> Phenylpyruvate. Prephenate <=> Phenylpyruvate + H2O + CO2 (R01373, EC 4.2.1.51). Catalysed by prephenate dehydratase: AY555_01370.
* Phenylpyruvate <=> L-Phenylalanine. L-Phenylalanine + 2-Oxoglutarate <=> Phenylpyruvate + L-Glutamate (R00694, EC 2.6.1.1). Catalysed by aspartate aminotransferase: AY555_05730.
* Prephenate <=> 3-(4-Hydroxyphenyl)pyruvate. Prephenate + NAD+ <=> 3-(4-Hydroxyphenyl)pyruvate + CO2 + NADH + H+ (R01728, EC 1.3.1.12). Catalysed by cyclohexadieny/prephenate dehydrogenase: AY555_05305.
* L-Arogenate <=> L-Tyrosine. L-Arogenate + NAD+ <=> L-Tyrosine + CO2 + NADH + H+ (R00732, EC 1.3.1.43). Catalysed by cyclohexadieny/prephenate dehydrogenase: AY555_05305.
* L-Arogenate <=> L-Phenylalanine. L-Arogenate <=> L-Phenylalanine + H2O + CO2 (R00691, EC 4.2.1.51). Catalysed by prephenate dehydratase: AY555_01370.
* UDP-glucuronate <=> UDP-D-xylose. UDP-glucuronate <=> UDP-D-xylose + CO2 (R01384, EC 4.1.1.35). Catalysed by UDP-glucuronate decarboxylase: AY555_10390.
* O-Acetyl-L-serine + Hydrogen sulfide <=> L-Cysteine. O-Acetyl-L-serine + Hydrogen sulfide <=> L-Cysteine + Acetate (R00897, EC 2.5.1.47). Catalysed by cysteine synthase: AY555_04080.
* D-Glucose 1-phosphate <=> D-Glucose 6-phosphate (R08639, EC 5.4.2.2). Catalysed by phosphoglucomutase: AY555_00680.
* UDP-N-acetyl-alpha-D-glucosamine <=> UDP-N-acetyl-D-mannosamine (R00420, EC 5.1.3.14). Catalysed by UDP-N-acetylglucosamine 2-epimerase (non-hydrolysing): AY555_11250.
* Hexadecanoic acid <=> Palmitoyl-CoA. ATP + Hexadecanoic acid + CoA <=> AMP + Palmitoyl-CoA + Diphosphate (R01280, EC 6.2.1.3). Catalysed by long-chain-fatty-acid---CoA ligase: AY555_07150, AY555_09030.
* Ubiquinone + NADH + H+ => Ubiquinol + NAD+. Ubiquinone + NADH + H+ + 4 H+ <=> Ubiquinol + NAD+ + 4 H+ (R11945, EC 7.1.1.2). Catalysed by NADH-quinone oxidoreductase subunit A: AY555_08760; NADH-quinone oxidoreductase subunit B: AY555_08755; NADH-quinone oxidoreductase subunit C: AY555_08750; NADH-quinone oxidoreductase subunit D: AY555_08745; NADH-quinone oxidoreductase subunit E: AY555_08740; NADH-quinone oxidoreductase subunit F: AY555_08735; NADH-quinone oxidoreductase subunit G: AY555_08730; NADH-quinone oxidoreductase subunit H: AY555_08725; NADH-quinone oxidoreductase subunit I: AY555_08720; NADH-quinone oxidoreductase subunit J: AY555_08715; NADH-quinone oxidoreductase subunit K: AY555_08710; NADH-quinone oxidoreductase subunit L: AY555_08705; NADH-quinone oxidoreductase subunit M: AY555_08700; NADH-quinone oxidoreductase subunit N: AY555_08695.
* D-Ribose 5-phosphate <=> 5-Phospho-alpha-D-ribose 1-diphosphate. ATP + D-Ribose 5-phosphate <=> AMP + 5-Phospho-alpha-D-ribose 1-diphosphate (R01049, EC 2.7.6.1). Catalysed by ribose-phosphate pyrophosphokinase: AY555_04885.
* 2-Oxoadipate <=> Glutaryl-CoA. 2-Oxoadipate + CoA + NAD+ <=> Glutaryl-CoA + CO2 + NADH + H+ (R01933, EC 1.2.1.-). Catalysed by dihydrolipoyl dehydrogenase: AY555_04780, AY555_08090; 2-oxoglutarate dehydrogenase E2 component (dihydrolipoamide succinyltransferase): AY555_04775.
* Malonyl-[acyl-carrier protein] + Hexadecanoyl-[acp] <=> 3-Oxostearoyl-[acp]. Hexadecanoyl-[acp] + Malonyl-[acyl-carrier protein] <=> 3-Oxostearoyl-[acp] + Acyl-carrier protein + CO2 (R07762, EC 2.3.1.179). Catalysed by 3-oxoacyl-[acyl-carrier-protein] synthase II: AY555_05870.
* 3-Oxostearoyl-[acp] <=> (3R)-3-Hydroxyoctadecanoyl-[acyl-carrier protein]. 3-Oxostearoyl-[acp] + NADPH + H+ <=> (3R)-3-Hydroxyoctadecanoyl-[acyl-carrier protein] + NADP+ (R07763, EC 1.1.1.100). Catalysed by 3-oxoacyl-[acyl-carrier protein] reductase: AY555_04955, AY555_05860.
* (3R)-3-Hydroxyoctadecanoyl-[acyl-carrier protein] <=> (2E)-Octadecenoyl-[acp]. (3R)-3-Hydroxyoctadecanoyl-[acyl-carrier protein] <=> (2E)-Octadecenoyl-[acp] + H2O (R07764, EC 2.3.1.-, 4.2.1.-). Catalysed by 3-hydroxyacyl-[acyl-carrier-protein] dehydratase: AY555_07805.
* (2E)-Octadecenoyl-[acp] <=> Octadecanoyl-[acyl-carrier protein]. (2E)-Octadecenoyl-[acp] + NADH + H+ <=> Octadecanoyl-[acyl-carrier protein] + NAD+ (R07765, EC 1.3.1.9). Catalysed by enoyl-[acyl-carrier protein] reductase I: AY555_05885; enoyl-[acyl-carrier protein] reductase II: AY555_06815.
* CoA <=> Acyl-carrier protein. CoA + Apo-[acyl-carrier protein] <=> Adenosine 3',5'-bisphosphate + Acyl-carrier protein (R01625, EC 2.7.8.7, 2.7.8.-). Catalysed by holo-[acyl-carrier protein] synthase: AY555_07990; 4'-phosphopantetheinyl transferase: AY555_00525.
* Pantetheine 4'-phosphate <=> Dephospho-CoA. Dephospho-CoA + H2O <=> Pantetheine 4'-phosphate + AMP (R03036, EC 3.6.1.9). Catalysed by nucleoside triphosphate diphosphatase: AY555_08560.
* Acetyl-CoA <=> Malonyl-CoA. Malonyl-CoA <=> Acetyl-CoA + CO2 (R00233, EC 4.1.1.9). Catalysed by malonyl-CoA decarboxylase: AY555_08050.
* Acetoacetyl-CoA <=> Acetoacetate. ATP + Acetoacetate + CoA <=> AMP + Diphosphate + Acetoacetyl-CoA (R01357, EC 6.2.1.16). Catalysed by acetoacetyl-CoA synthetase: AY555_02985.
* Acetoacetyl-CoA <=> (S)-3-Hydroxybutanoyl-CoA. (S)-3-Hydroxybutanoyl-CoA + NADP+ <=> Acetoacetyl-CoA + NADPH + H+ (R01976, EC 1.1.1.157). Catalysed by 3-hydroxybutyryl-CoA dehydrogenase: AY555_03545.
* (R)-3-Hydroxybutanoyl-CoA <=> Poly-beta-hydroxybutyrate. n (R)-3-Hydroxybutanoyl-CoA <=> Poly-beta-hydroxybutyrate + n CoA (R04254, EC 2.3.1.304). Catalysed by poly[(R)-3-hydroxyalkanoate] polymerase subunit PhaC: AY555_01900, AY555_09490.
* Poly-beta-hydroxybutyrate <=> (R)-3-((R)-3-Hydroxybutanoyloxy)butanoate. Poly-beta-hydroxybutyrate + H2O <=> Poly[(R)-3-hydroxybutanoate]x + (R)-3-((R)-3-Hydroxybutanoyloxy)butanoate (R05118, EC 3.1.1.75). Catalysed by poly(3-hydroxybutyrate) depolymerase: AY555_03375.
* Propanoyl-CoA <=> Propanoyl phosphate. Propanoyl-CoA + Orthophosphate <=> Propanoyl phosphate + CoA (R00921, EC 2.3.1.8). Catalysed by phosphate acetyltransferase: AY555_07190; phosphate acetyltransferase: AY555_00395.
* Propanoyl-CoA <=> 2-Methylacetoacetyl-CoA. Propanoyl-CoA + Acetyl-CoA <=> CoA + 2-Methylacetoacetyl-CoA (R00927, EC 2.3.1.16). Catalysed by acetyl-CoA acyltransferase: AY555_07145.
* L-Glutamate <=> L-Glutamine. L-Glutamine + H2O <=> L-Glutamate + Ammonia (R00256, EC 3.5.1.2, 6.3.5.5). Catalysed by glutaminase: AY555_10590; carbamoyl-phosphate synthase large subunit: AY555_01290; carbamoyl-phosphate synthase small subunit: AY555_01285; phosphoribosylformylglycinamidine synthase subunit PurQ / glutaminase: AY555_09550.
* L-Glutamate <=> D-Glutamate (R00260, EC 5.1.1.3). Catalysed by glutamate racemase: AY555_01530.
* 2-Oxoglutarate <=> L-Glutamate. 2 L-Glutamate + NADP+ <=> L-Glutamine + 2-Oxoglutarate + NADPH + H+ (R00114, EC 1.4.1.13). Catalysed by glutamate synthase (NADPH) large chain: AY555_03910; glutamate synthase (NADPH) small chain: AY555_03905.
* L-Glutamate <=> (S)-1-Pyrroline-5-carboxylate. (S)-1-Pyrroline-5-carboxylate + NAD+ + 2 H2O <=> L-Glutamate + NADH + H+ (R00707, EC 1.2.1.88). Catalysed by RHH-type transcriptional regulator, proline utilization regulon repressor / proline dehydrogenase / delta 1-pyrroline-5-carboxylate dehydrogenase: putA.
* 2-Oxoglutarate <=> L-Glutamate. L-Glutamate + NAD+ + H2O <=> 2-Oxoglutarate + Ammonia + NADH + H+ (R00243, EC 1.4.1.2). Catalysed by glutamate dehydrogenase: AY555_03005.
* Glyoxylate <=> Glycolate. Glycolate + NADP+ <=> Glyoxylate + NADPH + H+ (R00465, EC 1.1.1.79). Catalysed by glyoxylate/hydroxypyruvate reductase: AY555_06020.
* (4R)-4-Hydroxy-2-oxoglutarate <=> L-erythro-4-Hydroxyglutamate. L-erythro-4-Hydroxyglutamate + 2-Oxoglutarate <=> (4R)-4-Hydroxy-2-oxoglutarate + L-Glutamate (R05052, EC 2.6.1.1). Catalysed by aspartate aminotransferase: AY555_05730.
* L-erythro-4-Hydroxyglutamate <=> L-1-Pyrroline-3-hydroxy-5-carboxylate. L-1-Pyrroline-3-hydroxy-5-carboxylate + NAD+ + 2 H2O <=> L-erythro-4-Hydroxyglutamate + NADH + H+ (R04444, EC 1.2.1.88). Catalysed by RHH-type transcriptional regulator, proline utilization regulon repressor / proline dehydrogenase / delta 1-pyrroline-5-carboxylate dehydrogenase: putA.
* L-erythro-4-Hydroxyglutamate <=> L-1-Pyrroline-3-hydroxy-5-carboxylate. L-1-Pyrroline-3-hydroxy-5-carboxylate + NADP+ + 2 H2O <=> L-erythro-4-Hydroxyglutamate + NADPH + H+ (R04445, EC 1.2.1.88). Catalysed by RHH-type transcriptional regulator, proline utilization regulon repressor / proline dehydrogenase / delta 1-pyrroline-5-carboxylate dehydrogenase: putA.
* L-erythro-4-Hydroxyglutamate <=> L-4-Hydroxyglutamate semialdehyde. L-erythro-4-Hydroxyglutamate + NADH + H+ <=> L-4-Hydroxyglutamate semialdehyde + NAD+ + H2O (R05051, EC 1.2.1.88). Catalysed by RHH-type transcriptional regulator, proline utilization regulon repressor / proline dehydrogenase / delta 1-pyrroline-5-carboxylate dehydrogenase: putA.
* Pyridoxine <=> Pyridoxine phosphate. ATP + Pyridoxine <=> ADP + Pyridoxine phosphate (R01909, EC 2.7.1.35). Catalysed by pyridoxine kinase: AY555_09430.
* Glycine <=> L-Threonine. L-Threonine <=> Glycine + Acetaldehyde (R00751, EC 4.1.2.48). Catalysed by threonine aldolase: AY555_04270.
* Acetate <=> Acetyl adenylate. ATP + Acetate <=> Diphosphate + Acetyl adenylate (R00316, EC 6.2.1.1). Catalysed by acetyl-CoA synthetase: AY555_03205.
* Acetyl adenylate <=> Acetyl-CoA. Acetyl adenylate + CoA <=> AMP + Acetyl-CoA (R00236, EC 6.2.1.1). Catalysed by acetyl-CoA synthetase: AY555_03205.
* alpha-D-Ribose 1,2-cyclic phosphate 5-phosphate <=> D-Ribose 1,5-bisphosphate. alpha-D-Ribose 1,2-cyclic phosphate 5-phosphate + H2O <=> D-Ribose 1,5-bisphosphate (R10205, EC 3.1.4.55). Catalysed by phosphoribosyl 1,2-cyclic phosphate phosphodiesterase: AY555_08475.
* (R)-Lactate <=> Methylglyoxal. (R)-Lactate <=> Methylglyoxal + H2O (R09796, EC 4.2.1.130). Catalysed by D-lactate dehydratase / protein deglycase: AY555_09080.
* Pyruvate <=> Acetyl-CoA. Pyruvate + CoA + NAD+ <=> Acetyl-CoA + CO2 + NADH + H+ (R00209, EC 1.2.1.104). Catalysed by pyruvate dehydrogenase E1 component subunit alpha: AY555_08075; pyruvate dehydrogenase E1 component subunit beta: AY555_08080; dihydrolipoyl dehydrogenase: AY555_04780, AY555_08090; pyruvate dehydrogenase E2 component (dihydrolipoyllysine-residue acetyltransferase): AY555_08085.
* Pyruvate <=> Acetyl-CoA. Acetyl-CoA + Formate <=> CoA + Pyruvate (R00212, EC 2.3.1.54). Catalysed by formate C-acetyltransferase: AY555_00410.
* Pyruvate <=> (S)-Lactate. (S)-Lactate + NAD+ <=> Pyruvate + NADH + H+ (R00703, EC 1.1.1.27). Catalysed by L-lactate dehydrogenase: AY555_03580.
* Pyruvate <=> L-Cysteine. L-Cysteine + H2O <=> Hydrogen sulfide + Pyruvate + Ammonia (R00782, EC 4.4.1.1). Catalysed by cystathionine gamma-lyase: AY555_08790.
* L-Cystine <=> Thiocysteine. L-Cystine + H2O <=> Pyruvate + Ammonia + Thiocysteine (R02408, EC 4.4.1.1). Catalysed by cystathionine gamma-lyase: AY555_08790.
* L-Cysteate <=> 3-Sulfopyruvate. L-Cysteate + 2-Oxoglutarate <=> 3-Sulfopyruvate + L-Glutamate (R02433, EC 2.6.1.1). Catalysed by aspartate aminotransferase: AY555_05730.
* D-Alanine <=> D-Alanyl-D-alanine. ATP + 2 D-Alanine <=> ADP + Orthophosphate + D-Alanyl-D-alanine (R01150, EC 6.3.2.4). Catalysed by D-alanine-D-alanine ligase: AY555_06090.
* 3-Sulfinylpyruvate <=> 3-Sulfino-L-alanine. 3-Sulfino-L-alanine + 2-Oxoglutarate <=> 3-Sulfinylpyruvate + L-Glutamate (R02619, EC 2.6.1.1). Catalysed by aspartate aminotransferase: AY555_05730.
* L-Cysteine + [Enzyme]-cysteine <=> [Enzyme]-S-sulfanylcysteine. [Enzyme]-cysteine + L-Cysteine <=> [Enzyme]-S-sulfanylcysteine + L-Alanine (R07460, EC 2.8.1.7). Catalysed by cysteine desulfurase: AY555_06245.
* Mercaptopyruvate <=> L-Cysteine. L-Cysteine + 2-Oxoglutarate <=> Mercaptopyruvate + Glutamate (R00896, EC 2.6.1.1). Catalysed by aspartate aminotransferase: AY555_05730.
* Phosphoenolpyruvate <=> Pyruvate. Nucleoside triphosphate + Pyruvate <=> NDP + Phosphoenolpyruvate (R02320, EC 2.7.1.40). Catalysed by pyruvate kinase: AY555_09050.
* Glyoxylate <=> Glycolate. Glycolate + NAD+ <=> Glyoxylate + NADH + H+ (R00717, EC 1.1.1.26). Catalysed by glyoxylate reductase: AY555_03985.
* 2-Oxoglutarate <=> Succinyl-CoA. 2-Oxoglutarate + CoA + NAD+ <=> Succinyl-CoA + CO2 + NADH + H+ (R08549, EC 1.2.1.105). Catalysed by 2-oxoglutarate dehydrogenase E1 component: sucA; dihydrolipoyl dehydrogenase: AY555_04780, AY555_08090; 2-oxoglutarate dehydrogenase E2 component (dihydrolipoamide succinyltransferase): AY555_04775.
* D-Glutamate <=> D-Glutamine. D-Glutamine + H2O <=> D-Glutamate + Ammonia (R01579, EC 3.5.1.2). Catalysed by glutaminase: AY555_10590; phosphoribosylformylglycinamidine synthase subunit PurQ / glutaminase: AY555_09550.
* 2-Methylprop-2-enoyl-CoA <=> (S)-3-Hydroxyisobutyryl-CoA. 2-Methylprop-2-enoyl-CoA + H2O <=> (S)-3-Hydroxyisobutyryl-CoA (R04224, EC 4.2.1.17). Catalysed by enoyl-CoA hydratase: AY555_04425.
* D-Phenylalanine <=> Phenylpyruvate. D-Phenylalanine + H2O + Quinone <=> Phenylpyruvate + Ammonia + Hydroquinone (R01374, EC 1.4.5.1). Catalysed by D-amino-acid dehydrogenase: AY555_07050, AY555_08040.
* 3-Fumarylpyruvate <=> Fumarate + Pyruvate. 3-Fumarylpyruvate + H2O <=> Fumarate + Pyruvate (R01085, EC 3.7.1.20). Catalysed by fumarylpyruvate hydrolase: AY555_03435.
* Itaconate <=> Itaconyl-CoA. ATP + Itaconate + CoA <=> ADP + Orthophosphate + Itaconyl-CoA (R02404, EC 6.2.1.5). Catalysed by succinyl-CoA synthetase alpha subunit: AY555_04765; succinyl-CoA synthetase beta subunit: sucC.
* D-Fructose 6-phosphate <=> D-Fructose 1,6-bisphosphate. Diphosphate + D-Fructose 6-phosphate <=> Orthophosphate + D-Fructose 1,6-bisphosphate (R00764, EC 2.7.1.90). Catalysed by ATP-dependent phosphofructokinase / diphosphate-dependent phosphofructokinase: AY555_07685.
* GTP <=> GMP. GTP + H2O <=> GMP + Diphosphate (R00426, EC 3.6.1.9). Catalysed by nucleoside triphosphate diphosphatase: AY555_08560.
* GTP <=> Guanosine 3'-diphosphate 5'-triphosphate. ATP + GTP <=> AMP + Guanosine 3'-diphosphate 5'-triphosphate (R00429, EC 2.7.6.5). Catalysed by GTP diphosphokinase / guanosine-3',5'-bis(diphosphate) 3'-diphosphatase: AY555_08820.
* Guanosine 3'-diphosphate 5'-triphosphate <=> Guanosine 3',5'-bis(diphosphate). Guanosine 3'-diphosphate 5'-triphosphate + H2O <=> Guanosine 3',5'-bis(diphosphate) + Orthophosphate (R03409, EC 3.6.1.11, 3.6.1.40). Catalysed by exopolyphosphatase / guanosine-5'-triphosphate,3'-diphosphate pyrophosphatase: AY555_06275, AY555_06690.
* Guanosine 3',5'-bis(diphosphate) <=> GDP. Guanosine 3',5'-bis(diphosphate) + H2O <=> GDP + Diphosphate (R00336, EC 3.1.7.2). Catalysed by GTP diphosphokinase / guanosine-3',5'-bis(diphosphate) 3'-diphosphatase: AY555_08820.
* GDP <=> GTP. GTP + Pyruvate <=> GDP + Phosphoenolpyruvate (R00430, EC 2.7.1.40). Catalysed by pyruvate kinase: AY555_09050.
* GTP <=> 3',5'-Cyclic GMP. GTP <=> 3',5'-Cyclic GMP + Diphosphate (R00434, EC 4.6.1.1). Catalysed by adenylate cyclase: AY555_07385.
* Guanine <=> GMP. GMP + Diphosphate <=> Guanine + 5-Phospho-alpha-D-ribose 1-diphosphate (R01229, EC 2.4.2.22). Catalysed by xanthine phosphoribosyltransferase: AY555_01770.
* Xanthine <=> Xanthosine 5'-phosphate. Xanthosine 5'-phosphate + Diphosphate <=> Xanthine + 5-Phospho-alpha-D-ribose 1-diphosphate (R02142, EC 2.4.2.22). Catalysed by xanthine phosphoribosyltransferase: AY555_01770.
* Xanthosine 5'-phosphate <=> Xanthosine. Xanthosine 5'-phosphate + H2O <=> Xanthosine + Orthophosphate (R02719, EC 3.1.3.5). Catalysed by 5'/3'-nucleotidase: AY555_08610.
* dGTP <=> dGMP. dGTP + H2O <=> dGMP + Diphosphate (R01855, EC 3.6.1.-). Catalysed by XTP/dITP diphosphohydrolase: AY555_03695.
* dGTP <=> Deoxyguanosine. dGTP + H2O <=> Deoxyguanosine + Triphosphate (R01856, EC 3.1.5.1). Catalysed by dGTPase: AY555_08515.
* Deoxyguanosine <=> dGMP. dGMP + H2O <=> Deoxyguanosine + Orthophosphate (R01968, EC 3.1.3.5, 3.1.3.89). Catalysed by 5'/3'-nucleotidase: AY555_08610; 5'-nucleotidase: AY555_02045, AY555_02910.
* Dihydrofolate <=> Folate. Dihydrofolate + NAD+ <=> Folate + NADH + H+ (R02235, EC 1.5.1.3). Catalysed by dihydrofolate reductase: AY555_05680.
* Folate <=> Tetrahydrofolate. Tetrahydrofolate + 2 NAD+ <=> Folate + 2 NADH + 2 H+ (R00937, EC 1.5.1.3). Catalysed by dihydrofolate reductase: AY555_05680.
* Tetrahydrofolate <=> 10-Formyltetrahydrofolate. 10-Formyltetrahydrofolate + H2O <=> Formate + Tetrahydrofolate (R00944, EC 3.5.1.10). Catalysed by formyltetrahydrofolate deformylase: AY555_05070.
* Folinic acid <=> 5,10-Methenyltetrahydrofolate. ATP + Folinic acid + H+ <=> ADP + Orthophosphate + 5,10-Methenyltetrahydrofolate (R02301, EC 6.3.3.2). Catalysed by 5-formyltetrahydrofolate cyclo-ligase: AY555_07445.
* Tetrahydrofolate <=> 10-Formyltetrahydrofolate. L-Methionyl-tRNA + 10-Formyltetrahydrofolate <=> Tetrahydrofolate + N-Formylmethionyl-tRNA (R03940, EC 2.1.2.9). Catalysed by methionyl-tRNA formyltransferase: AY555_03165.
* Tetrahydrofolate <=> 5,10-Methenyltetrahydrofolate. 5'-Phosphoribosylglycinamide + 5,10-Methenyltetrahydrofolate + H2O <=> 5'-Phosphoribosyl-N-formylglycinamide + Tetrahydrofolate (R04326, EC 2.1.2.2). Catalysed by phosphoribosylglycinamide formyltransferase 1: AY555_06720.
* Folate <=> Tetrahydrofolate. Tetrahydrofolate + 2 NADP+ <=> Folate + 2 NADPH + 2 H+ (R00940, EC 1.5.1.3). Catalysed by dihydrofolate reductase: AY555_05680.
* Dihydrofolate <=> Folate. Dihydrofolate + NADP+ <=> Folate + NADPH + H+ (R02236, EC 1.5.1.3). Catalysed by dihydrofolate reductase: AY555_05680.
* Adenosine <=> Adenine. Adenosine + Orthophosphate <=> Adenine + alpha-D-Ribose 1-phosphate (R01561, EC 2.4.2.1). Catalysed by purine-nucleoside/S-methyl-5'-thioadenosine phosphorylase / adenosine deaminase: AY555_04875.
* AMP <=> Adenine. AMP + Diphosphate <=> Adenine + 5-Phospho-alpha-D-ribose 1-diphosphate (R00190, EC 2.4.2.7). Catalysed by adenine phosphoribosyltransferase: AY555_09580.
* ATP <=> AMP. ATP + H2O <=> AMP + Diphosphate (R00087, EC 3.6.1.9). Catalysed by nucleoside triphosphate diphosphatase: AY555_08560.
* ATP <=> 3',5'-Cyclic AMP. ATP <=> 3',5'-Cyclic AMP + Diphosphate (R00089, EC 4.6.1.1). Catalysed by adenylate cyclase: AY555_07385.
* dATP <=> dADP. dATP + Pyruvate <=> dADP + Phosphoenolpyruvate (R01138, EC 2.7.1.40). Catalysed by pyruvate kinase: AY555_09050.
* dADP <=> dAMP. ATP + dAMP <=> ADP + dADP (R01547, EC 2.7.4.3). Catalysed by adenylate kinase: AY555_00860.
* dAMP <=> Deoxyadenosine. dAMP + H2O <=> Deoxyadenosine + Orthophosphate (R02088, EC 3.1.3.5, 3.1.3.89). Catalysed by 5'/3'-nucleotidase: AY555_08610; 5'-nucleotidase: AY555_02045, AY555_02910.
* L-Methionine <=> Methanethiol. L-Methionine + H2O <=> Methanethiol + Ammonia + 2-Oxobutanoate (R00654, EC 4.4.1.11). Catalysed by methionine-gamma-lyase: AY555_00315.
* Cob(I)yrinate a,c diamide <=> Adenosyl cobyrinate a,c diamide. Cob(I)yrinate a,c diamide + ATP <=> Adenosyl cobyrinate a,c diamide + Triphosphate (R05220, EC 2.5.1.17). Catalysed by cob(I)alamin adenosyltransferase: AY555_03530.
* 1-(5'-Phosphoribosyl)-5-amino-4-imidazolecarboxamide <=> 5-Amino-4-imidazolecarboxyamide. 1-(5'-Phosphoribosyl)-5-amino-4-imidazolecarboxamide + Diphosphate <=> 5-Amino-4-imidazolecarboxyamide + 5-Phospho-alpha-D-ribose 1-diphosphate (R04378, EC 2.4.2.7). Catalysed by adenine phosphoribosyltransferase: AY555_09580.
* 3-Methyl-2-oxobutanoic acid <=> L-Valine. L-Valine + H2O + NAD+ <=> 3-Methyl-2-oxobutanoic acid + Ammonia + NADH + H+ (R01434, EC 1.4.1.9). Catalysed by leucine dehydrogenase: AY555_04735.
* 2-Oxobutanoate <=> Propanoyl-CoA. 2-Oxobutanoate + CoA <=> Propanoyl-CoA + Formate (R06987, EC 2.3.1.54). Catalysed by formate C-acetyltransferase: AY555_00410.
* (S)-3-Methyl-2-oxopentanoic acid <=> L-Isoleucine. L-Isoleucine + NAD+ + H2O <=> (S)-3-Methyl-2-oxopentanoic acid + Ammonia + NADH + H+ (R02196, EC 1.4.1.9). Catalysed by leucine dehydrogenase: AY555_04735.
* D-Fructose <=> D-Fructose 6-phosphate. ATP + D-Fructose <=> ADP + D-Fructose 6-phosphate (R00760, EC 2.7.1.4). Catalysed by fructokinase: AY555_06760.
* D-Fructose 1-phosphate <=> Glycerone phosphate. D-Fructose 1-phosphate <=> Glycerone phosphate + D-Glyceraldehyde (R02568, EC 4.1.2.13). Catalysed by fructose-bisphosphate aldolase, class II: AY555_09295.
* D-Mannose <=> D-Mannose 6-phosphate. Protein N(pi)-phospho-L-histidine + D-Mannose <=> Protein histidine + D-Mannose 6-phosphate (R02630, EC 2.7.1.191). Catalysed by mannose PTS system EIIA component: AY555_03025.
* beta-D-Glucose <=> beta-D-Glucose 6-phosphate. ATP + beta-D-Glucose <=> ADP + beta-D-Glucose 6-phosphate (R01600, EC 2.7.1.2). Catalysed by glucokinase: AY555_09940.
* CTP <=> CMP. CTP + H2O <=> CMP + Diphosphate (R00515, EC 3.6.1.9, 3.6.1.-). Catalysed by nucleoside triphosphate diphosphatase: AY555_08560; nucleoside triphosphate pyrophosphatase: AY555_03820, AY555_06645.
* CMP <=> Cytidine. CMP + H2O <=> Cytidine + Orthophosphate (R00511, EC 3.1.3.5). Catalysed by 5'/3'-nucleotidase: AY555_08610.
* Cytidine <=> Uridine. Cytidine + H2O <=> Uridine + Ammonia (R01878, EC 3.5.4.5). Catalysed by cytidine deaminase: AY555_07090.
* CDP <=> CMP. ATP + CMP <=> ADP + CDP (R00512, EC 2.7.4.25). Catalysed by CMP/dCMP kinase: AY555_02660.
* dCTP <=> dUTP. dCTP + H2O <=> dUTP + Ammonia (R02325, EC 3.5.4.13). Catalysed by dCTP deaminase: dcd (AY555_06600).
* dUDP <=> dUMP. ATP + dUMP <=> ADP + dUDP (R02098, EC 2.7.4.9). Catalysed by dTMP kinase: AY555_08455.
* L-Lysine <=> (3S)-3,6-Diaminohexanoate (R00461, EC 5.4.3.2). Catalysed by lysine 2,3-aminomutase: AY555_07120.
* L-Serine <=> Dehydroalanine. L-Serine <=> Dehydroalanine + H2O (R00590, EC 4.3.1.17). Catalysed by L-serine dehydratase: AY555_00345, AY555_01765.
* L-Serine <=> L-Cysteine. L-Serine + Hydrogen sulfide <=> L-Cysteine + H2O (R00891, EC 4.2.1.22). Catalysed by cystathionine beta-synthase: AY555_08785.
* L-Serine <=> 5,10-Methylenetetrahydromethanopterin. L-Serine + 5,6,7,8-Tetrahydromethanopterin <=> 5,10-Methylenetetrahydromethanopterin + Glycine + H2O (R09099, EC 2.1.2.1). Catalysed by glycine hydroxymethyltransferase: glyA.
* N-Acetyl-D-glucosamine <=> N-Acetyl-alpha-D-glucosamine 1-phosphate. N-Acetyl-D-glucosamine + ATP <=> N-Acetyl-alpha-D-glucosamine 1-phosphate + ADP (R08968, EC 2.7.1.162, 2.7.1.-). Catalysed by N-acetylmuramate 1-kinase: AY555_04150.
* Chitobiose <=> N-Acetyl-D-glucosamine. Chitobiose + H2O <=> 2 N-Acetyl-D-glucosamine (R00022, EC 3.2.1.52). Catalysed by beta-N-acetylhexosaminidase: AY555_08530.
* Uroporphyrinogen I <=> Coproporphyrinogen I. Uroporphyrinogen I <=> Coproporphyrinogen I + 4 CO2 (R04972, EC 4.1.1.37). Catalysed by uroporphyrinogen decarboxylase: AY555_03830.
* Heme <=> Heme O. Heme + H2O + trans,trans-Farnesyl diphosphate <=> Heme O + Diphosphate (R07411, EC 2.5.1.141). Catalysed by heme o synthase: AY555_01080.
